AGORA2 Streptococcus sp SK140: Cholesterol metabolism
Organism: Streptococcus sp SK140
3 reactions and 2 genes.

reaction | equation | compartment | EC | gene rule | PMID
Dimethylallyltranstransferase | Dimethylallyl diphosphate + Isopentenyl diphosphate -> Geranyl diphosphate + Diphosphate | cytosol | 2.5.1.1 | unknown genes and HMPREF1116_RS10970 and unknown gene | -
Geranyltranstransferase | Geranyl diphosphate + Isopentenyl diphosphate -> Farnesyl diphosphate + Diphosphate | cytosol | 2.5.1.10 | unknown genes and HMPREF1116_RS10970 and unknown gene | -
Farnesyltranstransferase (Trans, Trans, Cis-Geranylgeranyl Diphosphate-Generating) | Farnesyl diphosphate + Isopentenyl diphosphate -> Diphosphate + trans,trans,cis-Geranylgeranyl diphosphate | cytosol | 2.5.1.- | HMPREF1116_RS02645 | -